2702.497 (emmamglass/bacterialvaginosis_interactions), a genome-scale metabolic model of Gardnerella vaginalis: subsystems with one or two reactions
The model file names no subsystems; reactions are grouped by the subsystem or pathway that their identifiers have in BiGG, VMH, KEGG or MetaCyc, so a group may be only a fragment of its pathway.
Identifiers like gvg:HMPREF0421_21031 are KEGG genes, often of other species, which seem to stand in for this genome's matching genes.

superpathway of seleno-compound metabolism
- O-Acetyl-L-serine + Selenide ⇌ Selenocysteine + Acetate in the cytosol. O3-Acetyl-L-serine acetate-lyase (adding hydrogen sulfide) (EC 2.5.1.47), encoded by gvg:HMPREF0421_21031 or pfla:Pflav_073950.
- AMP + 2 H+ + Oxidized glutathione + Selenite ⇌ 2 GSH + Adenylylselenate in the cytosol. RXN-12721 (EC 1.8.4.9), no gene assigned.

Glyoxylate and dicarboxylate metabolism
- H2O + 10-Formyltetrahydrofolate ⇌ Formate + H+ + Tetrahydrofolate in the cytosol. Formyltetrahydrofolate Hydrolase (EC 3.5.1.10), encoded by sali:L593_08190.
- 2-Phosphoglycolate + H2O → Glycolate + Phosphate in the cytosol. Phosphoglycolate Phosphatase, Glyoxysomal (EC 3.1.3.18), encoded by cgy:CGLY_10085.

Sulfur metabolism
- Alkanesulfonate + O2 + FMNH2 ⇌ FMN + RCHO + H2O + Sulfite in the cytosol. alkanesulfonate, reduced-FMN:oxygen oxidoreductase (EC 1.14.14.5), encoded by pam:PANA_1376.

Biosynthesis of ansamycins
- Aminofructose 6-phosphate + ribose-5-phosphate ⇌ Iminoerythrose 4-phosphate + Sedoheptulose7-phosphate in the cytosol. 1-deoxy-1-imino-D-erythrose 4-phosphate synthase (EC 2.2.1.1), encoded by apv:Apar_0129.

S-methyl-5'-thioadenosine degradation III
- 5-Methylthioadenosine + H2O + H+ ⇌ 5'-Deoxy-5'-methylthioinosine + NH3 in the cytosol. S-Methyl-5'-Thioadenosine Amidohydrolase (EC 3.5.4.31), encoded by mew:MSWAN_0085.

lactose degradation II
- 3-Ketolactose + H2O ⇌ beta-D-Glucose + 3-Keto-beta-D-galactose in the cytosol. 3-Ketolactose Hydrolase (EC 3.2.1.23), encoded by bbp:BBPR_0482.

Styrene degradation
- Acrylamide + H2O → Acrylate + NH3 in the cytosol. Acrylamidase (EC 3.5.1.4), encoded by lagg:B0E33_10030.

Tryptophan metabolism
- Indole-3-acetamide + H2O → Indoleacetate + NH3 in the cytosol. Indole Acetamide Hydrolase (EC 3.5.1.4), encoded by lagg:B0E33_10030.

D-Alanine metabolism
- L-Alanine ⇌ D-Alanine in the cytosol. ALAR (EC 5.1.1.1), encoded by gva:HMPREF0424_1052 or rrs:RoseRS_2559.
- 2 D-Alanine + ATP → ADP + Phosphate + H+ + Ala-Ala in the cytosol. ALAALAr (EC 6.3.2.4), encoded by gva:HMPREF0424_1233 or gvh:HMPREF9231_1243.

Glutathione metabolism
- R-S-Cysteinylglycine + H2O ⇌ Glycine + R-S-Alanine in the cytosol. Cytosol Aminopeptidase (EC 3.4.11.1, 3.4.11.2, 3.4.11.23), encoded by gvh:HMPREF9231_0348.
- Cys-Gly + H2O ⇌ Glycine + L-Cysteine in the cytosol. L-cysteinylglycine dipeptidase (EC 3.4.11.1, 3.4.11.2, 3.4.11.23), encoded by gvh:HMPREF9231_0348.

Drug metabolism - cytochrome P450
- Aldophosphamide + GSH ⇌ 4-Glutathionyl cyclophosphamide + H2O in the cytosol. 4-Glutathionyl Cyclophosphamide Hydrolase (EC 2.5.1.18), encoded by abs:AZOBR_p1130155.

cyanate degradation
- H2CO3 + H+ ⇌ H2O + CO2 in the cytosol. Carbonic acid hydro-lyase (EC 4.2.1.1), encoded by gva:HMPREF0424_0017.

ribose phosphorylation
- Ribose ⇌ beta-D-Ribofuranose in the cytosol. D-Ribose Pyranase (EC 5.-.-.-, 5.4.99.-, 5.4.99.62), encoded by gva:HMPREF0424_1335.

Limonene and pinene degradation
- (4S,7R)-4-Isopropenyl-7-methyl-2-oxo-oxepanone + H2O → (3S)-6-Hydroxy-3-isopropenyl-heptanoate + H+ in the cytosol. 4-isopropenyl-7-methyloxepan-2-one lactonohydrolase (EC 3.1.1.83), encoded by lmoi:VV02_08280.

Caprolactam degradation
- 2-Oxepanone + H2O → 6-Hydroxyhexanoate + H+ in the cytosol. epsilon-Caprolactone lactonohydrolase (EC 3.1.1.-, 3.1.1.17), encoded by lmoi:VV02_08280.

Butirosin and neomycin biosynthesis
- NADPH + FMN + H+ ⇌ NADP + FMNH2 in the cytosol. FMN reductase (EC 1.5.1.-, 1.5.1.29, 1.5.1.38), encoded by gvg:HMPREF0421_20229.

molybdenum cofactor biosynthesis
- Molybdopterin + ATP ⇌ 5'-O-{[({[(5aR,8R,9aR)-2-amino-4-oxo-6-sulfanyl-7-sulfido-3,5,5a,8,9a,10-hexahydro-4H-pyrano[3,2-g]pteridin-8-yl]methoxy}phosphinato)oxy]phosphinato}adenosine + PPi in the cytosol. ATP:molybdopterin adenylyltransferase (EC 2.7.7.75), encoded by bbay:A4V04_07180.
- Molybdate + H+ + 5'-O-{[({[(5aR,8R,9aR)-2-amino-4-oxo-6-sulfanyl-7-sulfido-3,5,5a,8,9a,10-hexahydro-4H-pyrano[3,2-g]pteridin-8-yl]methoxy}phosphinato)oxy]phosphinato}adenosine ⇌ Mo-molybdopterin + H2O + AMP in the cytosol. Adenylyl-Molybdopterin:Molybdate Molybdate Transferase (Amp-Forming) (EC 2.10.1.1), encoded by iva:Isova_2221 or aai:AARI_04680.

Ascorbate and aldarate metabolism
- L-Ascorbate + Protein N-pros-phosphohistidine ⇌ L-Ascorbate 6-phosphate + Protein histidine in the cytosol. rxn07486 (EC 2.7.1.69), encoded by gva:HMPREF0424_0633 or gva:HMPREF0424_1267.

Cyanoamino acid metabolism
- H2O + (R)-Prunasin ⇌ Mandelonitrile + ALPHA-D-GLUCOSE in the cytosol. (R)-Prunasin beta-D-glucohydrolase (EC 3.2.1.118), encoded by noa:BKM31_32915 or now:GBF35_11770.
- (R)-Prunasin + ALPHA-D-GLUCOSE ⇌ (R)-Amygdalin + H2O in the cytosol. amygdalin beta-glucosidase (EC 3.2.1.117), encoded by noa:BKM31_32915 or now:GBF35_11770.

Phenylpropanoid biosynthesis
- beta-D-Glucosyl-2-coumarinate + H2O ⇌ 2-Coumarinate + beta-D-Glucose in the cytosol. Beta-D-Glucosyl-2-Coumarinate Glucohydrolase (EC 3.2.1.21), encoded by noa:BKM31_32915 or now:GBF35_11770.

Aminoacyl-tRNA biosynthesis
- Glu-tRNA(Gln) + H2O + ATP + L-Glutamine ⇌ Gln-tRNA(Gln) + ADP + Phosphate + L-Glutamate + H+ in the cytosol. Glu-Trna(Gln):L-Glutamine Amido-Ligase(Adp-Forming) (EC 6.3.5.7), encoded by gva:HMPREF0424_0105 or gvg:HMPREF0421_20065 or ert:EUR_22340 or gvg:HMPREF0421_20063.
- Asn-tRNA(Asn) + ADP + Phosphate + L-Glutamate + 2 H+ ⇌ Asp-tRNA(Asn) + H2O + ATP + L-Glutamine in the cytosol. Asp-tRNA(Asn):L-glutamine amido-ligase (ADP-forming) (EC 6.3.5.6), encoded by gva:HMPREF0424_0105 or gvg:HMPREF0421_20065 or ert:EUR_22340 or gvg:HMPREF0421_20063.

Biotin metabolism
- BIOT + ATP → Biotinyl-5-AMP + PPi in the cytosol. Biotin:CoA ligase (AMP-forming) (EC 6.2.1.11, 6.3.4.10, 6.3.4.11), encoded by gva:HMPREF0424_1201.
- Apo-[carboxylase] + Biotinyl-5-AMP ⇌ Holo-[carboxylase] + AMP + 2 H+ in the cytosol. Biotinyl-5'-AMP:apo-[carboxylase] ligase (AMP-forming) (EC 6.3.4.10, 6.3.4.11, 6.3.4.15), encoded by gva:HMPREF0424_1201.

enterobacterial common antigen biosynthesis
- Undecaprenylphosphate + UDP-N-acetylglucosamine ⇌ Undecaprenyl diphospho N-acetyl-glucosamine + UMP in the cytosol. Udp-N-Acetyl-D-Glucosamine:Undecaprenyl-Phosphate N-Acetyl-D-Glucosamine Phosphotransferase (EC 2.7.8.33), encoded by gva:HMPREF0424_1083.

Steroid hormone biosynthesis
- Estrone 3-sulfate + H2O → Estrone + Sulfate + H+ in the cytosol. Estrone 3-sulfate sulfohydrolase (EC 3.1.6.1, 3.1.6.2), encoded by vir:X953_15095.

N-Glycan biosynthesis
- GDP-mannose + Dolichyl phosphate + H+ ⇌ Dolichyl phosphate D-mannose + GDP in the cytosol. GDPmannose:dolichyl-phosphate O-beta-D-mannosyltransferase (EC 2.4.1.83), encoded by nph:NP_4658A or nsr:NS506_07821.

Vitamin B6 metabolism
- Pyridoxol + NADP ⇌ Pyridoxal + NADPH + H+ in the cytosol. PYRIDOXINE-4-DEHYDROGENASE-RXN (EC 1.1.1.65), encoded by gva:HMPREF0424_0214.
- Pyridoxal phosphate + H2O → Pyridoxal + Phosphate in the cytosol. pyridoxal-5'-phosphate phosphohydrolase (EC 3.1.3.74), no gene assigned.

Chlorocyclohexane and chlorobenzene degradation
- Chloroacetic acid + H2O ⇌ H+ + Cl- + Glycolate in the cytosol. Chloroacetic acid halidohydrolase (EC 3.8.1.2, 3.8.1.3), encoded by gva:HMPREF0424_0848.

Methane metabolism
- Glycerone-phosphate + Glyceraldehyde3-phosphate ⇌ D-fructose-1,6-bisphosphate in the cytosol. Fructose-Bisphosphate Aldolase, Putative (EC 4.1.2.13), encoded by gva:HMPREF0424_0114.
- CO2 + 3 H+ + Reducedferredoxin ⇌ CO + H2O + Oxidizedferredoxin in the cytosol. carbon-monoxide,water:ferredoxin oxidoreductase (EC 1.2.7.4), encoded by cthm:CFE_0172.

Fatty acid elongation
- Butyryl-CoA + Acetyl-CoA ⇌ 3-Oxohexanoyl-CoA + CoA in the cytosol. Acetyl-Coa C-Acyltransferase, Putative / 3-Ketoacyl-Coa Thiolase, Putative (EC 2.3.1.16, 2.3.1.9), encoded by gva:HMPREF0424_0362.

Chloroalkane and chloroalkene degradation
- Ethyne + H2O + ATP + H+ + Reducedferredoxin ⇌ Ethylene + ADP + Phosphate + Oxidizedferredoxin in the cytosol. Reduced Ferredoxin:Acetylene Oxidoreductase (Atp-Hydrolysing) (EC 1.18.6.1), encoded by mdv:C5Q96_04625.
- cis-3-Chloro-2-propene-1-ol + NAD ⇌ cis-3-Chloroallyl aldehyde + NADH + H+ in the cytosol. cis-3-Chloro-2-propene-1-ol:NAD+ oxidoreductase (EC 1.1.1.1), encoded by gva:HMPREF0424_0254.

glycerol degradation V
- Glycerone + Phosphoenolpyruvate → Pyruvate + Glycerone-phosphate in the cytosol. Phosphoenolpyruvate:glycerone phosphotransferase (EC 2.7.1.121), encoded by cug:C1N91_08300.

Inositol phosphate metabolism
- Inositol 1-phosphate + H2O → L-Inositol + Phosphate in the cytosol. 1D-myo-Inositol 1-phosphate phosphohydrolase (EC 3.1.3.25), encoded by gva:HMPREF0424_0896.
- Inositol 4-phosphate + H2O → Phosphate + L-Inositol in the cytosol. 1D-myo-Inositol 4-phosphate phosphohydrolase (EC 3.1.3.25), encoded by gva:HMPREF0424_0896.

Pentose and glucuronate interconversions
- UTP + Glucose-1-phosphate ⇌ PPi + UDP-glucose in the cytosol. GALU (EC 2.7.7.9), encoded by gva:HMPREF0424_0790.

Naphthalene degradation
- (2-Naphthyl)methanol + NAD ⇌ 2-Naphthaldehyde + NADH + H+ in the cytosol. Alcohol:Nad+ Oxidoreductase (EC 1.1.1.1), encoded by gva:HMPREF0424_0254.
- 1-Naphthalenemethanol + NAD ⇌ 1-Naphthaldehyde + NADH + H+ in the cytosol. 1-Hydroxymethylnaphthalene:Nad+ Oxidoreductase (EC 1.1.1.1), encoded by gva:HMPREF0424_0254.

Butanoate metabolism
- Butanal + NAD + CoA ⇌ NADH + H+ + Butyryl-CoA in the cytosol. butanal dehydrogenase (EC 1.2.1.10, 1.2.1.57, 1.2.1.87), encoded by gva:HMPREF0424_0254.

Ubiquinone and other terpenoid-quinone biosynthesis
- 1-4-Dihydroxy-2-naphthoate + Phytyl diphosphate → Demethylphylloquinone + CO2 + PPi + 2 H+ in the cytosol. rxn04673 (EC 2.5.1.-), encoded by gva:HMPREF0424_0615.

NAD/NADH phosphorylation and dephosphorylation
- ATP + NADH ⇌ NADPH + ADP + H+ in the cytosol. ATP:NADH 2'-phosphotransferase (EC 2.7.1.86), no gene assigned.

pyoverdine I biosynthesis
- L-Lysine + L-Tyrosine + 2 L-Threonine + L-2,4-Diaminobutyrate + 2 N5-formyl-N5-hydroxy-L-ornithine + 11 ATP + L-Glutamate + L-Arginine + 2 L-Serine ⇌ ferribactin + H2O + 11 PPi + 11 AMP + 22 H+ in the cytosol. rxn42091_c, no gene assigned.
- 2 N5-formyl-N5-hydroxy-L-ornithine + L-Glutamate + L-Lysine + L-Arginine + 2 L-Serine + L-Tyrosine + 2 L-Threonine + L-2,4-Diaminobutyrate ⇌ ferribactin + 12 H2O in the cytosol. RXN-11126, no gene assigned.

fructoselysine and psicoselysine degradation
- fructoselysine + ATP ⇌ Fructoselysine 6-phosphate + ADP + H+ in the cytosol. rxn11510 (EC 2.7.1.-, 2.7.1.218), no gene assigned.

ADP-L-glycero-beta-D-manno-heptose biosynthesis
- D-glycero-D-manno-heptose 7-phosphate + ATP ⇌ D-Glycero-D-manno-heptose1-7-bisphosphate + ADP + H+ in the cytosol. D-Beta-D-Heptose 7-Phosphotransferase (EC 2.7.1.167), no gene assigned.

Carotenoid biosynthesis
- 4,4'-Diaponeurosporene + 3 FADH2 → Dehydrosqualene + 3 FAD in the cytosol. 4,4'-Diapophytoene:Fad Oxidoreductase (EC 1.3.8.o), no gene assigned.
- Dehydrosqualene → 4,4'-Diaponeurosporene + 6 H+ in the cytosol. 4,4'-Diapophytoene:Fad Oxidoreductase (EC 1.3.8.2), no gene assigned.

anhydromuropeptides recycling II
- N-Acetylmuramate + ATP ⇌ 2-acetamido-3-O-[(1R)-1-carboxylatoethyl]-2-deoxy-1-O-phosphonato-alpha-D-glucopyranose + ADP + H+ in the cytosol. rxn44831_c (EC 2.7.1.221), no gene assigned.
- UDP + 2-acetamido-3-O-[(1R)-1-carboxylatoethyl]-2-deoxy-1-O-phosphonato-alpha-D-glucopyranose ⇌ Phosphate + UDP-MurNAc in the cytosol. rxn45052_c (EC 2.7.7.99), no gene assigned.

trehalose biosynthesis VII
- UDP-glucose + D-Glucose ⇌ UDP + TRHL in the cytosol. rxn44034_c, no gene assigned.

Flavonoid biosynthesis
- 4-Coumaroyl-CoA + 2 H+ + 3 Malonyl-CoA → Isosalipurpol + 4 CoA + 3 CO2 in the cytosol. Malonyl-CoA:4-Coumaroyl-CoA malonyltransferase(cyclizing) (EC 2.3.1.74), no gene assigned.

hypotaurine degradation
- Hypotaurine + Pyruvate ⇌ 2-sulfinoacetaldehyde + L-Alanine in the cytosol. rxn42436_c (EC 2.6.1.77), no gene assigned.
- 2-sulfinoacetaldehyde + H2O ⇌ Acetaldehyde + Sulfite in the cytosol. rxn44232_c, no gene assigned.

poly(ribitol phosphate) wall teichoic acid biosynthesis I (B. subtilis)
- UDP-N-acetyl-D-mannosamine + Undecaprenyl diphospho N-acetyl-glucosamine ⇌ N-Acetyl-beta-D-mannosaminyl-1,4-N-acetyl-D- glucosaminyldiphosphoundecaprenol + UDP in the cytosol. Udp-N-Acetyl-D-Mannosamine:N-Acetyl-Beta-D-Glucosaminyldiphosphoundecaprenol Beta-1,4-N-Acetylmannosaminyltransferase (EC 2.4.1.187), no gene assigned.

Toluene degradation
- p-Hydroxybenzaldehyde + H2O + NADP ⇌ NADPH + 2 H+ + 4-Hydroxybenzoate in the cytosol. 4-Hydroxybenzaldehyde:NADP+ oxidoreductase (EC 1.2.1.7), no gene assigned.

indole-3-acetate degradation
- NADH-P-OR-NOP + O2 + 3 H+ + Anthranilate ⇌ Catechol + NAD(P)+ + CO2 + NH3 in the cytosol. Anthranilate Hydroxylase (EC 1.14.12.1), no gene assigned.

Stilbenoid, diarylheptanoid and gingerol biosynthesis
- 3 H+ + 3 Malonyl-CoA + 4-Coumaroyl-CoA → Resveratrol + 4 CoA + 4 CO2 in the cytosol. Malonyl-CoA:4-coumaroyl-CoA malonyltransferase (cyclizing) (EC 2.3.1.95), no gene assigned.

resveratrol degradation
- O2 + Resveratrol → Protocatechualdehyde + p-Hydroxybenzaldehyde in the cytosol. RXN-11899 (EC 1.13.11.-), no gene assigned.

canavanine degradation
- Canavanine + H2O ⇌ H+ + Urea + Canaline in the cytosol. RXN-34 (EC 3.5.3.1), no gene assigned.
- Canaline + NADPH + 2 H+ → NADP + NH3 + L-Homoserine in the cytosol. RXN-35 (EC 1.6.6.-), no gene assigned.

formaldehyde assimilation I (serine pathway)
- 2 H2O + Acetyl-CoA → CoA + Glyoxalate + 5 H+ in the cytosol. RXN-2802, no gene assigned.

Benzoate degradation
- Protocatechuate + H+ → CO2 + Catechol in the cytosol. 3,4-Dihydroxybenzoate Carboxy-Lyase (Catechol-Forming) (EC 4.1.1.63), no gene assigned.

L-methionine biosynthesis IV (archaea)
- 3 H+ + H2S + L-Aspartate4-semialdehyde + 2 Reduced-ferredoxins ⇌ H2O + Homocysteine + 2 Oxidized-ferredoxins in the cytosol. rxn41427_c (EC 2.8.1.m), no gene assigned.

GDP-D-glycero-alpha-D-manno-heptose biosynthesis
- Sedoheptulose7-phosphate ⇌ D-glycero-D-manno-heptose 7-phosphate in the cytosol. D-Sedoheptulose 7-Phosphate Isomerase (EC 5.3.1.28), no gene assigned.

archaetidylserine and archaetidylethanolamine biosynthesis
- (2S)-2,3-bis{[(3R,7R,11R)-3,7,11,15-tetramethylhexadecyl]oxy}propyl phosphate + 8 NAD(P)+ ⇌ 2,3-Bis-O-(geranylgeranyl)glycerol 1-phosphate + 8 H+ + 8 NADH-P-OR-NOP in the cytosol. rxn46348_c (EC 1.3.1.101), no gene assigned.
- 16 Oxidized-ferredoxins + (2S)-2,3-bis{[(3R,7R,11R)-3,7,11,15-tetramethylhexadecyl]oxy}propyl phosphate ⇌ 16 H+ + 2,3-Bis-O-(geranylgeranyl)glycerol 1-phosphate + 16 Reduced-ferredoxins in the cytosol. rxn45744_c, no gene assigned.

1,3-propanediol biosynthesis (engineered)
- D-Glucose [extracellular] + H+ [extracellular] ⇌ D-Glucose [cytosol] + H+ [cytosol]. D-glucose transport in via proton symport, no gene assigned.

hydrogen production I
- NAD + 2 H2 + 2 Oxidized-ferredoxins ⇌ NADH + 3 H+ + 2 Reduced-ferredoxins in the cytosol. bifurcating [FeFe] hydrogenase (EC 1.12.1.4), no gene assigned.

iron reduction and absorption
- 2 Fe2+ [extracellular] ⇌ 2 Fe2+ [cytosol]. RXN-9458.ce, no gene assigned.